One subsystem of Nostoc-punctiforme (paromita98/RECONSTRUCTION-OF-GENOME-SCALE-METABOLIC-MODEL), a genome-scale metabolic model of Nostoc punctiforme: 6 reactions and 2 genes.

1. Dodecanoyl-[acyl-carrier-protein] hydrolase, EC 3.1.2.21
   H2O + Dodecanoyl-ACP -> H+ + ACP + ddca  (cytosol)
   Genes: NC_010628_1_1769438_1766838 or NC_010628_1_612403_610106

2. fatty-acyl-ACP hydrolase, EC 3.1.2.14
   H2O + Decanoyl-ACP -> H+ + ACP + Decanoate  (cytosol)

3. fatty-acyl-ACP hydrolase, EC 3.1.2.14
   H2O + Myristoyl-ACP -> H+ + ACP + Myristic acid  (cytosol)

4. fatty-acyl-ACP hydrolase, EC 3.1.2.14
   H2O + Octanoyl-ACP -> H+ + ACP + octanoate  (cytosol)

5. fatty-acyl-ACP hydrolase, EC 3.1.2.14
   H2O + Octadecanoyl-ACP -> H+ + ACP + ocdca  (cytosol)

6. RXN-9548, EC 3.1.2.14
   H2O + Stearoyl-[acyl-carrier protein] -> H+ + ACP + ocdca  (cytosol)

Subsystem: mycobacterial sulfolipid biosynthesis